Transport in Saccharomyces cerevisiae S288C (part 26 of 30)
Subsystem of wProt1_new (hongzhonglu/digital_cell_course), a genome-scale metabolic model of Saccharomyces cerevisiae S288C. It holds 4660 reactions and 561 genes.
The model file names no subsystems; reactions are grouped by the subsystem or pathway that their identifiers have in BiGG, VMH, KEGG or MetaCyc, so a group may be only a fragment of its pathway.

3728. diacylglycerol acyltransferase (1-18:0, 2-16:1, 3-18:0), ER membrane (No1) (r_2388No1)
   2.68998e-08 prot_P25628 [cytosol] + pmet_r_2388 [erm] -> coenzyme A [erm] + triglyceride (1-18:0, 2-16:1, 3-18:0) [erm]
   Genes: ARE1

3729. diacylglycerol acyltransferase (1-18:0, 2-16:1, 3-18:0), ER membrane (No2) (r_2388No2)
   2.68998e-08 prot_P53629 [cytosol] + pmet_r_2388 [erm] -> coenzyme A [erm] + triglyceride (1-18:0, 2-16:1, 3-18:0) [erm]
   Genes: ARE2

3730. diacylglycerol acyltransferase (1-18:0, 2-16:1, 3-18:0), ER membrane (No3) (r_2388No3)
   0.000301932 prot_Q08650 [cytosol] + pmet_r_2388 [erm] -> coenzyme A [erm] + triglyceride (1-18:0, 2-16:1, 3-18:0) [erm]
   Genes: DGA1

3731. diacylglycerol acyltransferase (1-18:0, 2-18:1, 3-18:0), ER membrane (No1) (r_2389No1)
   2.68998e-08 prot_P25628 [cytosol] + pmet_r_2389 [erm] -> coenzyme A [erm] + triglyceride (1-18:0, 2-18:1, 3-18:0) [erm]
   Genes: ARE1

3732. diacylglycerol acyltransferase (1-18:0, 2-18:1, 3-18:0), ER membrane (No2) (r_2389No2)
   2.68998e-08 prot_P53629 [cytosol] + pmet_r_2389 [erm] -> coenzyme A [erm] + triglyceride (1-18:0, 2-18:1, 3-18:0) [erm]
   Genes: ARE2

3733. diacylglycerol acyltransferase (1-18:0, 2-18:1, 3-18:0), ER membrane (No3) (r_2389No3)
   0.000301932 prot_Q08650 [cytosol] + pmet_r_2389 [erm] -> coenzyme A [erm] + triglyceride (1-18:0, 2-18:1, 3-18:0) [erm]
   Genes: DGA1

3734. diacylglycerol acyltransferase (1-18:1, 2-16:1, 3-18:0), ER membrane (No1) (r_2390No1)
   2.68998e-08 prot_P25628 [cytosol] + pmet_r_2390 [erm] -> coenzyme A [erm] + triglyceride (1-18:1, 2-16:1, 3-18:0) [erm]
   Genes: ARE1

3735. diacylglycerol acyltransferase (1-18:1, 2-16:1, 3-18:0), ER membrane (No2) (r_2390No2)
   2.68998e-08 prot_P53629 [cytosol] + pmet_r_2390 [erm] -> coenzyme A [erm] + triglyceride (1-18:1, 2-16:1, 3-18:0) [erm]
   Genes: ARE2

3736. diacylglycerol acyltransferase (1-18:1, 2-16:1, 3-18:0), ER membrane (No3) (r_2390No3)
   0.000301932 prot_Q08650 [cytosol] + pmet_r_2390 [erm] -> coenzyme A [erm] + triglyceride (1-18:1, 2-16:1, 3-18:0) [erm]
   Genes: DGA1

3737. diacylglycerol acyltransferase (1-18:1, 2-18:1, 3-18:0), ER membrane (No1) (r_2391No1)
   2.68998e-08 prot_P25628 [cytosol] + pmet_r_2391 [erm] -> coenzyme A [erm] + triglyceride (1-18:1, 2-18:1, 3-18:0) [erm]
   Genes: ARE1

3738. diacylglycerol acyltransferase (1-18:1, 2-18:1, 3-18:0), ER membrane (No2) (r_2391No2)
   2.68998e-08 prot_P53629 [cytosol] + pmet_r_2391 [erm] -> coenzyme A [erm] + triglyceride (1-18:1, 2-18:1, 3-18:0) [erm]
   Genes: ARE2

3739. diacylglycerol acyltransferase (1-18:1, 2-18:1, 3-18:0), ER membrane (No3) (r_2391No3)
   0.000301932 prot_Q08650 [cytosol] + pmet_r_2391 [erm] -> coenzyme A [erm] + triglyceride (1-18:1, 2-18:1, 3-18:0) [erm]
   Genes: DGA1

3740. diacylglycerol acyltransferase (1-16:0, 2-16:1, 3-18:1), ER membrane (No1) (r_2392No1)
   2.68998e-08 prot_P25628 [cytosol] + pmet_r_2392 [erm] -> coenzyme A [erm] + triglyceride (1-16:0, 2-16:1, 3-18:1) [erm]
   Genes: ARE1

3741. diacylglycerol acyltransferase (1-16:0, 2-16:1, 3-18:1), ER membrane (No2) (r_2392No2)
   2.68998e-08 prot_P53629 [cytosol] + pmet_r_2392 [erm] -> coenzyme A [erm] + triglyceride (1-16:0, 2-16:1, 3-18:1) [erm]
   Genes: ARE2

3742. diacylglycerol acyltransferase (1-16:0, 2-16:1, 3-18:1), ER membrane (No3) (r_2392No3)
   0.000301932 prot_Q08650 [cytosol] + pmet_r_2392 [erm] -> coenzyme A [erm] + triglyceride (1-16:0, 2-16:1, 3-18:1) [erm]
   Genes: DGA1

3743. diacylglycerol acyltransferase (1-16:0, 2-18:1, 3-18:1), ER membrane (No1) (r_2393No1)
   2.68998e-08 prot_P25628 [cytosol] + pmet_r_2393 [erm] -> coenzyme A [erm] + triglyceride (1-16:0, 2-18:1, 3-18:1) [erm]
   Genes: ARE1

3744. diacylglycerol acyltransferase (1-16:0, 2-18:1, 3-18:1), ER membrane (No2) (r_2393No2)
   2.68998e-08 prot_P53629 [cytosol] + pmet_r_2393 [erm] -> coenzyme A [erm] + triglyceride (1-16:0, 2-18:1, 3-18:1) [erm]
   Genes: ARE2

3745. diacylglycerol acyltransferase (1-16:0, 2-18:1, 3-18:1), ER membrane (No3) (r_2393No3)
   0.000301932 prot_Q08650 [cytosol] + pmet_r_2393 [erm] -> coenzyme A [erm] + triglyceride (1-16:0, 2-18:1, 3-18:1) [erm]
   Genes: DGA1

3746. diacylglycerol acyltransferase (1-16:1, 2-16:1, 3-18:1), ER membrane (No1) (r_2394No1)
   2.68998e-08 prot_P25628 [cytosol] + pmet_r_2394 [erm] -> coenzyme A [erm] + triglyceride (1-16:1, 2-16:1, 3-18:1) [erm]
   Genes: ARE1

3747. diacylglycerol acyltransferase (1-16:1, 2-16:1, 3-18:1), ER membrane (No2) (r_2394No2)
   2.68998e-08 prot_P53629 [cytosol] + pmet_r_2394 [erm] -> coenzyme A [erm] + triglyceride (1-16:1, 2-16:1, 3-18:1) [erm]
   Genes: ARE2

3748. diacylglycerol acyltransferase (1-16:1, 2-16:1, 3-18:1), ER membrane (No3) (r_2394No3)
   0.000301932 prot_Q08650 [cytosol] + pmet_r_2394 [erm] -> coenzyme A [erm] + triglyceride (1-16:1, 2-16:1, 3-18:1) [erm]
   Genes: DGA1

3749. diacylglycerol acyltransferase (1-16:1, 2-18:1, 3-18:1), ER membrane (No1) (r_2395No1)
   2.68998e-08 prot_P25628 [cytosol] + pmet_r_2395 [erm] -> coenzyme A [erm] + triglyceride (1-16:1, 2-18:1, 3-18:1) [erm]
   Genes: ARE1

3750. diacylglycerol acyltransferase (1-16:1, 2-18:1, 3-18:1), ER membrane (No2) (r_2395No2)
   2.68998e-08 prot_P53629 [cytosol] + pmet_r_2395 [erm] -> coenzyme A [erm] + triglyceride (1-16:1, 2-18:1, 3-18:1) [erm]
   Genes: ARE2

3751. diacylglycerol acyltransferase (1-16:1, 2-18:1, 3-18:1), ER membrane (No3) (r_2395No3)
   0.000301932 prot_Q08650 [cytosol] + pmet_r_2395 [erm] -> coenzyme A [erm] + triglyceride (1-16:1, 2-18:1, 3-18:1) [erm]
   Genes: DGA1

3752. diacylglycerol acyltransferase (1-18:0, 2-16:1, 3-18:1), ER membrane (No1) (r_2396No1)
   2.68998e-08 prot_P25628 [cytosol] + pmet_r_2396 [erm] -> coenzyme A [erm] + triglyceride (1-18:0, 2-16:1, 3-18:1) [erm]
   Genes: ARE1

3753. diacylglycerol acyltransferase (1-18:0, 2-16:1, 3-18:1), ER membrane (No2) (r_2396No2)
   2.68998e-08 prot_P53629 [cytosol] + pmet_r_2396 [erm] -> coenzyme A [erm] + triglyceride (1-18:0, 2-16:1, 3-18:1) [erm]
   Genes: ARE2

3754. diacylglycerol acyltransferase (1-18:0, 2-16:1, 3-18:1), ER membrane (No3) (r_2396No3)
   0.000301932 prot_Q08650 [cytosol] + pmet_r_2396 [erm] -> coenzyme A [erm] + triglyceride (1-18:0, 2-16:1, 3-18:1) [erm]
   Genes: DGA1

3755. diacylglycerol acyltransferase (1-18:0, 2-18:1, 3-18:1), ER membrane (No1) (r_2397No1)
   2.68998e-08 prot_P25628 [cytosol] + pmet_r_2397 [erm] -> coenzyme A [erm] + triglyceride (1-18:0, 2-18:1, 3-18:1) [erm]
   Genes: ARE1

3756. diacylglycerol acyltransferase (1-18:0, 2-18:1, 3-18:1), ER membrane (No2) (r_2397No2)
   2.68998e-08 prot_P53629 [cytosol] + pmet_r_2397 [erm] -> coenzyme A [erm] + triglyceride (1-18:0, 2-18:1, 3-18:1) [erm]
   Genes: ARE2

3757. diacylglycerol acyltransferase (1-18:0, 2-18:1, 3-18:1), ER membrane (No3) (r_2397No3)
   0.000301932 prot_Q08650 [cytosol] + pmet_r_2397 [erm] -> coenzyme A [erm] + triglyceride (1-18:0, 2-18:1, 3-18:1) [erm]
   Genes: DGA1

3758. diacylglycerol acyltransferase (1-18:1, 2-16:1, 3-18:1), ER membrane (No1) (r_2398No1)
   2.68998e-08 prot_P25628 [cytosol] + pmet_r_2398 [erm] -> coenzyme A [erm] + triglyceride (1-18:1, 2-16:1, 3-18:1) [erm]
   Genes: ARE1

3759. diacylglycerol acyltransferase (1-18:1, 2-16:1, 3-18:1), ER membrane (No2) (r_2398No2)
   2.68998e-08 prot_P53629 [cytosol] + pmet_r_2398 [erm] -> coenzyme A [erm] + triglyceride (1-18:1, 2-16:1, 3-18:1) [erm]
   Genes: ARE2

3760. diacylglycerol acyltransferase (1-18:1, 2-16:1, 3-18:1), ER membrane (No3) (r_2398No3)
   0.000301932 prot_Q08650 [cytosol] + pmet_r_2398 [erm] -> coenzyme A [erm] + triglyceride (1-18:1, 2-16:1, 3-18:1) [erm]
   Genes: DGA1

3761. diacylglycerol acyltransferase (1-18:1, 2-18:1, 3-18:1), ER membrane (No1) (r_2399No1)
   2.68998e-08 prot_P25628 [cytosol] + pmet_r_2399 [erm] -> coenzyme A [erm] + triglyceride (1-18:1, 2-18:1, 3-18:1) [erm]
   Genes: ARE1

3762. diacylglycerol acyltransferase (1-18:1, 2-18:1, 3-18:1), ER membrane (No2) (r_2399No2)
   2.68998e-08 prot_P53629 [cytosol] + pmet_r_2399 [erm] -> coenzyme A [erm] + triglyceride (1-18:1, 2-18:1, 3-18:1) [erm]
   Genes: ARE2

3763. diacylglycerol acyltransferase (1-18:1, 2-18:1, 3-18:1), ER membrane (No3) (r_2399No3)
   0.000301932 prot_Q08650 [cytosol] + pmet_r_2399 [erm] -> coenzyme A [erm] + triglyceride (1-18:1, 2-18:1, 3-18:1) [erm]
   Genes: DGA1

3764. PE methyltransferase (1-16:0, 2-16:1), ER membrane (No1) (r_2488No1)
   pmet_r_2488 [erm] + 9.7012e-06 prot_P05374 [cytosol] -> H+ [erm] + S-adenosyl-L-homocysteine [erm] + phosphatidyl-N-methylethanolamine (1-16:0, 2-16:1) [erm]
   Genes: CHO2

3765. PE methyltransferase (1-16:0, 2-16:1), ER membrane (No2) (r_2488No2)
   pmet_r_2488 [erm] + 9.7012e-06 prot_P05375 [cytosol] -> H+ [erm] + S-adenosyl-L-homocysteine [erm] + phosphatidyl-N-methylethanolamine (1-16:0, 2-16:1) [erm]
   Genes: OPI3

3766. PE methyltransferase (1-16:1, 2-16:1), ER membrane (No1) (r_2489No1)
   9.7012e-06 prot_P05374 [cytosol] + pmet_r_2489 [erm] -> H+ [erm] + S-adenosyl-L-homocysteine [erm] + phosphatidyl-N-methylethanolamine (1-16:1, 2-16:1) [erm]
   Genes: CHO2

3767. PE methyltransferase (1-16:1, 2-16:1), ER membrane (No2) (r_2489No2)
   9.7012e-06 prot_P05375 [cytosol] + pmet_r_2489 [erm] -> H+ [erm] + S-adenosyl-L-homocysteine [erm] + phosphatidyl-N-methylethanolamine (1-16:1, 2-16:1) [erm]
   Genes: OPI3

3768. PE methyltransferase (1-18:0, 2-16:1), ER membrane (No1) (r_2490No1)
   9.7012e-06 prot_P05374 [cytosol] + pmet_r_2490 [erm] -> H+ [erm] + S-adenosyl-L-homocysteine [erm] + phosphatidyl-N-methylethanolamine (1-18:0, 2-16:1) [erm]
   Genes: CHO2

3769. PE methyltransferase (1-18:0, 2-16:1), ER membrane (No2) (r_2490No2)
   9.7012e-06 prot_P05375 [cytosol] + pmet_r_2490 [erm] -> H+ [erm] + S-adenosyl-L-homocysteine [erm] + phosphatidyl-N-methylethanolamine (1-18:0, 2-16:1) [erm]
   Genes: OPI3

3770. PE methyltransferase (1-18:1, 2-16:1), ER membrane (No1) (r_2491No1)
   9.7012e-06 prot_P05374 [cytosol] + pmet_r_2491 [erm] -> H+ [erm] + S-adenosyl-L-homocysteine [erm] + phosphatidyl-N-methylethanolamine (1-18:1, 2-16:1) [erm]
   Genes: CHO2

3771. PE methyltransferase (1-18:1, 2-16:1), ER membrane (No2) (r_2491No2)
   9.7012e-06 prot_P05375 [cytosol] + pmet_r_2491 [erm] -> H+ [erm] + S-adenosyl-L-homocysteine [erm] + phosphatidyl-N-methylethanolamine (1-18:1, 2-16:1) [erm]
   Genes: OPI3

3772. PE methyltransferase (1-16:0, 2-18:1), ER membrane (No1) (r_2492No1)
   9.7012e-06 prot_P05374 [cytosol] + pmet_r_2492 [erm] -> H+ [erm] + S-adenosyl-L-homocysteine [erm] + phosphatidyl-N-methylethanolamine (1-16:0, 2-18:1) [erm]
   Genes: CHO2

3773. PE methyltransferase (1-16:0, 2-18:1), ER membrane (No2) (r_2492No2)
   9.7012e-06 prot_P05375 [cytosol] + pmet_r_2492 [erm] -> H+ [erm] + S-adenosyl-L-homocysteine [erm] + phosphatidyl-N-methylethanolamine (1-16:0, 2-18:1) [erm]
   Genes: OPI3

3774. PE methyltransferase (1-16:1, 2-18:1), ER membrane (No1) (r_2493No1)
   9.7012e-06 prot_P05374 [cytosol] + pmet_r_2493 [erm] -> H+ [erm] + S-adenosyl-L-homocysteine [erm] + phosphatidyl-N-methylethanolamine (1-16:1, 2-18:1) [erm]
   Genes: CHO2

3775. PE methyltransferase (1-16:1, 2-18:1), ER membrane (No2) (r_2493No2)
   9.7012e-06 prot_P05375 [cytosol] + pmet_r_2493 [erm] -> H+ [erm] + S-adenosyl-L-homocysteine [erm] + phosphatidyl-N-methylethanolamine (1-16:1, 2-18:1) [erm]
   Genes: OPI3

3776. PE methyltransferase (1-18:0, 2-18:1), ER membrane (No1) (r_2494No1)
   9.7012e-06 prot_P05374 [cytosol] + pmet_r_2494 [erm] -> H+ [erm] + S-adenosyl-L-homocysteine [erm] + phosphatidyl-N-methylethanolamine (1-18:0, 2-18:1) [erm]
   Genes: CHO2

3777. PE methyltransferase (1-18:0, 2-18:1), ER membrane (No2) (r_2494No2)
   9.7012e-06 prot_P05375 [cytosol] + pmet_r_2494 [erm] -> H+ [erm] + S-adenosyl-L-homocysteine [erm] + phosphatidyl-N-methylethanolamine (1-18:0, 2-18:1) [erm]
   Genes: OPI3

3778. PE methyltransferase (1-18:1, 2-18:1), ER membrane (No1) (r_2495No1)
   9.7012e-06 prot_P05374 [cytosol] + pmet_r_2495 [erm] -> H+ [erm] + S-adenosyl-L-homocysteine [erm] + phosphatidyl-N-methylethanolamine (1-18:1, 2-18:1) [erm]
   Genes: CHO2

3779. PE methyltransferase (1-18:1, 2-18:1), ER membrane (No2) (r_2495No2)
   9.7012e-06 prot_P05375 [cytosol] + pmet_r_2495 [erm] -> H+ [erm] + S-adenosyl-L-homocysteine [erm] + phosphatidyl-N-methylethanolamine (1-18:1, 2-18:1) [erm]
   Genes: OPI3

3780. cholinephosphotransferase (1-16:0, 2-16:1), ER membrane (No1) (r_2528No1)
   0.00469755 prot_P22140 [cytosol] + pmet_r_2528 [erm] -> H+ [erm] + CMP [erm] + phosphatidylcholine (1-16:0, 2-16:1) [erm]
   Genes: EPT1

3781. cholinephosphotransferase (1-16:0, 2-16:1), ER membrane (No2) (r_2528No2)
   pmet_r_2528 [erm] + 0.995619 prot_P17898 [cytosol] -> H+ [erm] + CMP [erm] + phosphatidylcholine (1-16:0, 2-16:1) [erm]
   Genes: CPT1

3782. cholinephosphotransferase (1-16:1, 2-16:1), ER membrane (No1) (r_2529No1)
   0.00469755 prot_P22140 [cytosol] + pmet_r_2529 [erm] -> H+ [erm] + CMP [erm] + phosphatidylcholine (1-16:1, 2-16:1) [erm]
   Genes: EPT1

3783. cholinephosphotransferase (1-16:1, 2-16:1), ER membrane (No2) (r_2529No2)
   0.995619 prot_P17898 [cytosol] + pmet_r_2529 [erm] -> H+ [erm] + CMP [erm] + phosphatidylcholine (1-16:1, 2-16:1) [erm]
   Genes: CPT1

3784. cholinephosphotransferase (1-18:0, 2-16:1), ER membrane (No1) (r_2530No1)
   0.00469755 prot_P22140 [cytosol] + pmet_r_2530 [erm] -> H+ [erm] + CMP [erm] + phosphatidylcholine (1-18:0, 2-16:1) [erm]
   Genes: EPT1

3785. cholinephosphotransferase (1-18:0, 2-16:1), ER membrane (No2) (r_2530No2)
   0.995619 prot_P17898 [cytosol] + pmet_r_2530 [erm] -> H+ [erm] + CMP [erm] + phosphatidylcholine (1-18:0, 2-16:1) [erm]
   Genes: CPT1

3786. cholinephosphotransferase (1-18:1, 2-16:1), ER membrane (No1) (r_2531No1)
   0.00469755 prot_P22140 [cytosol] + pmet_r_2531 [erm] -> H+ [erm] + CMP [erm] + phosphatidylcholine (1-18:1, 2-16:1) [erm]
   Genes: EPT1

3787. cholinephosphotransferase (1-18:1, 2-16:1), ER membrane (No2) (r_2531No2)
   0.995619 prot_P17898 [cytosol] + pmet_r_2531 [erm] -> H+ [erm] + CMP [erm] + phosphatidylcholine (1-18:1, 2-16:1) [erm]
   Genes: CPT1

3788. cholinephosphotransferase (1-16:0, 2-18:1), ER membrane (No1) (r_2532No1)
   0.00469755 prot_P22140 [cytosol] + pmet_r_2532 [erm] -> H+ [erm] + CMP [erm] + phosphatidylcholine (1-16:0, 2-18:1) [erm]
   Genes: EPT1

3789. cholinephosphotransferase (1-16:0, 2-18:1), ER membrane (No2) (r_2532No2)
   0.995619 prot_P17898 [cytosol] + pmet_r_2532 [erm] -> H+ [erm] + CMP [erm] + phosphatidylcholine (1-16:0, 2-18:1) [erm]
   Genes: CPT1

3790. cholinephosphotransferase (1-16:1, 2-18:1), ER membrane (No1) (r_2533No1)
   0.00469755 prot_P22140 [cytosol] + pmet_r_2533 [erm] -> H+ [erm] + CMP [erm] + phosphatidylcholine (1-16:1, 2-18:1) [erm]
   Genes: EPT1

3791. cholinephosphotransferase (1-16:1, 2-18:1), ER membrane (No2) (r_2533No2)
   0.995619 prot_P17898 [cytosol] + pmet_r_2533 [erm] -> H+ [erm] + CMP [erm] + phosphatidylcholine (1-16:1, 2-18:1) [erm]
   Genes: CPT1

3792. cholinephosphotransferase (1-18:0, 2-18:1), ER membrane (No1) (r_2534No1)
   0.00469755 prot_P22140 [cytosol] + pmet_r_2534 [erm] -> H+ [erm] + CMP [erm] + phosphatidylcholine (1-18:0, 2-18:1) [erm]
   Genes: EPT1

3793. cholinephosphotransferase (1-18:0, 2-18:1), ER membrane (No2) (r_2534No2)
   0.995619 prot_P17898 [cytosol] + pmet_r_2534 [erm] -> H+ [erm] + CMP [erm] + phosphatidylcholine (1-18:0, 2-18:1) [erm]
   Genes: CPT1

3794. cholinephosphotransferase (1-18:1, 2-18:1), ER membrane (No1) (r_2535No1)
   0.00469755 prot_P22140 [cytosol] + pmet_r_2535 [erm] -> H+ [erm] + CMP [erm] + phosphatidylcholine (1-18:1, 2-18:1) [erm]
   Genes: EPT1

3795. cholinephosphotransferase (1-18:1, 2-18:1), ER membrane (No2) (r_2535No2)
   0.995619 prot_P17898 [cytosol] + pmet_r_2535 [erm] -> H+ [erm] + CMP [erm] + phosphatidylcholine (1-18:1, 2-18:1) [erm]
   Genes: CPT1

3796. phosphatidylinositol 4-kinase (1-16:0, 2-16:1), cell envelope (No1) (r_2820No1)
   pmet_r_2820 [ce] + 0.000100281 prot_P42951 [cytosol] -> H+ [ce] + ADP [ce] + 1-phosphatidyl-1D-myo-inositol 4-phosphate (1-16:0, 2-16:1) [ce]
   Genes: LSB6

3797. phosphatidylinositol 4-kinase (1-16:0, 2-16:1), cell envelope (No2) (r_2820No2)
   pmet_r_2820 [ce] + 0.000100281 prot_P37297 [cytosol] -> H+ [ce] + ADP [ce] + 1-phosphatidyl-1D-myo-inositol 4-phosphate (1-16:0, 2-16:1) [ce]
   Genes: STT4

3798. phosphatidylinositol 4-kinase (1-16:1, 2-16:1), cell envelope (No1) (r_2821No1)
   0.000100281 prot_P42951 [cytosol] + pmet_r_2821 [ce] -> H+ [ce] + ADP [ce] + 1-phosphatidyl-1D-myo-inositol 4-phosphate (1-16:1, 2-16:1) [ce]
   Genes: LSB6

3799. phosphatidylinositol 4-kinase (1-16:1, 2-16:1), cell envelope (No2) (r_2821No2)
   0.000100281 prot_P37297 [cytosol] + pmet_r_2821 [ce] -> H+ [ce] + ADP [ce] + 1-phosphatidyl-1D-myo-inositol 4-phosphate (1-16:1, 2-16:1) [ce]
   Genes: STT4

3800. phosphatidylinositol 4-kinase (1-18:0, 2-16:1), cell envelope (No1) (r_2822No1)
   0.000100281 prot_P42951 [cytosol] + pmet_r_2822 [ce] -> H+ [ce] + ADP [ce] + 1-phosphatidyl-1D-myo-inositol 4-phosphate (1-18:0, 2-16:1) [ce]
   Genes: LSB6

3801. phosphatidylinositol 4-kinase (1-18:0, 2-16:1), cell envelope (No2) (r_2822No2)
   0.000100281 prot_P37297 [cytosol] + pmet_r_2822 [ce] -> H+ [ce] + ADP [ce] + 1-phosphatidyl-1D-myo-inositol 4-phosphate (1-18:0, 2-16:1) [ce]
   Genes: STT4

3802. phosphatidylinositol 4-kinase (1-18:1, 2-16:1), cell envelope (No1) (r_2823No1)
   0.000100281 prot_P42951 [cytosol] + pmet_r_2823 [ce] -> H+ [ce] + ADP [ce] + 1-phosphatidyl-1D-myo-inositol 4-phosphate (1-18:1, 2-16:1) [ce]
   Genes: LSB6

3803. phosphatidylinositol 4-kinase (1-18:1, 2-16:1), cell envelope (No2) (r_2823No2)
   0.000100281 prot_P37297 [cytosol] + pmet_r_2823 [ce] -> H+ [ce] + ADP [ce] + 1-phosphatidyl-1D-myo-inositol 4-phosphate (1-18:1, 2-16:1) [ce]
   Genes: STT4

3804. phosphatidylinositol 4-kinase (1-16:0, 2-18:1), cell envelope (No1) (r_2824No1)
   0.000100281 prot_P42951 [cytosol] + pmet_r_2824 [ce] -> H+ [ce] + ADP [ce] + 1-phosphatidyl-1D-myo-inositol 4-phosphate (1-16:0, 2-18:1) [ce]
   Genes: LSB6

3805. phosphatidylinositol 4-kinase (1-16:0, 2-18:1), cell envelope (No2) (r_2824No2)
   0.000100281 prot_P37297 [cytosol] + pmet_r_2824 [ce] -> H+ [ce] + ADP [ce] + 1-phosphatidyl-1D-myo-inositol 4-phosphate (1-16:0, 2-18:1) [ce]
   Genes: STT4

3806. phosphatidylinositol 4-kinase (1-16:1, 2-18:1), cell envelope (No1) (r_2825No1)
   0.000100281 prot_P42951 [cytosol] + pmet_r_2825 [ce] -> H+ [ce] + ADP [ce] + 1-phosphatidyl-1D-myo-inositol 4-phosphate (1-16:1, 2-18:1) [ce]
   Genes: LSB6

3807. phosphatidylinositol 4-kinase (1-16:1, 2-18:1), cell envelope (No2) (r_2825No2)
   0.000100281 prot_P37297 [cytosol] + pmet_r_2825 [ce] -> H+ [ce] + ADP [ce] + 1-phosphatidyl-1D-myo-inositol 4-phosphate (1-16:1, 2-18:1) [ce]
   Genes: STT4

3808. phosphatidylinositol 4-kinase (1-18:0, 2-18:1), cell envelope (No1) (r_2826No1)
   0.000100281 prot_P42951 [cytosol] + pmet_r_2826 [ce] -> H+ [ce] + ADP [ce] + 1-phosphatidyl-1D-myo-inositol 4-phosphate (1-18:0, 2-18:1) [ce]
   Genes: LSB6

3809. phosphatidylinositol 4-kinase (1-18:0, 2-18:1), cell envelope (No2) (r_2826No2)
   0.000100281 prot_P37297 [cytosol] + pmet_r_2826 [ce] -> H+ [ce] + ADP [ce] + 1-phosphatidyl-1D-myo-inositol 4-phosphate (1-18:0, 2-18:1) [ce]
   Genes: STT4

3810. phosphatidylinositol 4-kinase (1-18:1, 2-18:1), cell envelope (No1) (r_2827No1)
   0.000100281 prot_P42951 [cytosol] + pmet_r_2827 [ce] -> H+ [ce] + ADP [ce] + 1-phosphatidyl-1D-myo-inositol 4-phosphate (1-18:1, 2-18:1) [ce]
   Genes: LSB6

3811. phosphatidylinositol 4-kinase (1-18:1, 2-18:1), cell envelope (No2) (r_2827No2)
   0.000100281 prot_P37297 [cytosol] + pmet_r_2827 [ce] -> H+ [ce] + ADP [ce] + 1-phosphatidyl-1D-myo-inositol 4-phosphate (1-18:1, 2-18:1) [ce]
   Genes: STT4

3812. PE phospholipase B (1-16:0, 2-16:1), cell envelope (No1) (r_3046No1)
   pmet_r_3046 [ce] + 2.61684e-07 prot_Q03674 [cytosol] -> H+ [ce] + palmitoleate [ce] + 1-acylglycerophosphoethanolamine (16:0) [ce]
   Genes: PLB2

3813. PE phospholipase B (1-16:0, 2-16:1), cell envelope (No2) (r_3046No2)
   2.61684e-07 prot_P39105 [cytosol] + pmet_r_3046 [ce] -> H+ [ce] + palmitoleate [ce] + 1-acylglycerophosphoethanolamine (16:0) [ce]
   Genes: PLB1

3814. PE phospholipase B (1-16:1, 2-16:1), cell envelope (No1) (r_3047No1)
   2.61684e-07 prot_Q03674 [cytosol] + pmet_r_3047 [ce] -> H+ [ce] + palmitoleate [ce] + 1-acylglycerophosphoethanolamine (16:1) [ce]
   Genes: PLB2

3815. PE phospholipase B (1-16:1, 2-16:1), cell envelope (No2) (r_3047No2)
   2.61684e-07 prot_P39105 [cytosol] + pmet_r_3047 [ce] -> H+ [ce] + palmitoleate [ce] + 1-acylglycerophosphoethanolamine (16:1) [ce]
   Genes: PLB1

3816. PE phospholipase B (1-18:0, 2-16:1), cell envelope (No1) (r_3048No1)
   2.61684e-07 prot_Q03674 [cytosol] + pmet_r_3048 [ce] -> H+ [ce] + palmitoleate [ce] + 1-acylglycerophosphoethanolamine (18:0) [ce]
   Genes: PLB2

3817. PE phospholipase B (1-18:0, 2-16:1), cell envelope (No2) (r_3048No2)
   2.61684e-07 prot_P39105 [cytosol] + pmet_r_3048 [ce] -> H+ [ce] + palmitoleate [ce] + 1-acylglycerophosphoethanolamine (18:0) [ce]
   Genes: PLB1

3818. PE phospholipase B (1-18:1, 2-16:1), cell envelope (No1) (r_3049No1)
   2.61684e-07 prot_Q03674 [cytosol] + pmet_r_3049 [ce] -> H+ [ce] + palmitoleate [ce] + 1-acylglycerophosphoethanolamine (18:1) [ce]
   Genes: PLB2

3819. PE phospholipase B (1-18:1, 2-16:1), cell envelope (No2) (r_3049No2)
   2.61684e-07 prot_P39105 [cytosol] + pmet_r_3049 [ce] -> H+ [ce] + palmitoleate [ce] + 1-acylglycerophosphoethanolamine (18:1) [ce]
   Genes: PLB1

3820. PE phospholipase B (1-16:0, 2-18:1), cell envelope (No1) (r_3050No1)
   2.61684e-07 prot_Q03674 [cytosol] + pmet_r_3050 [ce] -> H+ [ce] + oleate [ce] + 1-acylglycerophosphoethanolamine (16:0) [ce]
   Genes: PLB2

3821. PE phospholipase B (1-16:0, 2-18:1), cell envelope (No2) (r_3050No2)
   2.61684e-07 prot_P39105 [cytosol] + pmet_r_3050 [ce] -> H+ [ce] + oleate [ce] + 1-acylglycerophosphoethanolamine (16:0) [ce]
   Genes: PLB1

3822. PE phospholipase B (1-16:1, 2-18:1), cell envelope (No1) (r_3051No1)
   2.61684e-07 prot_Q03674 [cytosol] + pmet_r_3051 [ce] -> H+ [ce] + oleate [ce] + 1-acylglycerophosphoethanolamine (16:1) [ce]
   Genes: PLB2

3823. PE phospholipase B (1-16:1, 2-18:1), cell envelope (No2) (r_3051No2)
   2.61684e-07 prot_P39105 [cytosol] + pmet_r_3051 [ce] -> H+ [ce] + oleate [ce] + 1-acylglycerophosphoethanolamine (16:1) [ce]
   Genes: PLB1

3824. PE phospholipase B (1-18:0, 2-18:1), cell envelope (No1) (r_3052No1)
   2.61684e-07 prot_Q03674 [cytosol] + pmet_r_3052 [ce] -> H+ [ce] + oleate [ce] + 1-acylglycerophosphoethanolamine (18:0) [ce]
   Genes: PLB2

3825. PE phospholipase B (1-18:0, 2-18:1), cell envelope (No2) (r_3052No2)
   2.61684e-07 prot_P39105 [cytosol] + pmet_r_3052 [ce] -> H+ [ce] + oleate [ce] + 1-acylglycerophosphoethanolamine (18:0) [ce]
   Genes: PLB1

3826. PE phospholipase B (1-18:1, 2-18:1), cell envelope (No1) (r_3053No1)
   2.61684e-07 prot_Q03674 [cytosol] + pmet_r_3053 [ce] -> H+ [ce] + oleate [ce] + 1-acylglycerophosphoethanolamine (18:1) [ce]
   Genes: PLB2

3827. PE phospholipase B (1-18:1, 2-18:1), cell envelope (No2) (r_3053No2)
   2.61684e-07 prot_P39105 [cytosol] + pmet_r_3053 [ce] -> H+ [ce] + oleate [ce] + 1-acylglycerophosphoethanolamine (18:1) [ce]
   Genes: PLB1

3828. LPE phospholipase B (16:0), cell envelope (No1) (r_3054No1)
   2.61684e-07 prot_Q03674 [cytosol] + pmet_r_3054 [ce] -> H+ [ce] + palmitate [ce] + sn-glycero-3-phosphoethanolamine [ce]
   Genes: PLB2

3829. LPE phospholipase B (16:0), cell envelope (No2) (r_3054No2)
   2.61684e-07 prot_P39105 [cytosol] + pmet_r_3054 [ce] -> H+ [ce] + palmitate [ce] + sn-glycero-3-phosphoethanolamine [ce]
   Genes: PLB1

3830. LPE phospholipase B (16:1), cell envelope (No1) (r_3055No1)
   2.61684e-07 prot_Q03674 [cytosol] + pmet_r_3055 [ce] -> H+ [ce] + palmitoleate [ce] + sn-glycero-3-phosphoethanolamine [ce]
   Genes: PLB2

3831. LPE phospholipase B (16:1), cell envelope (No2) (r_3055No2)
   2.61684e-07 prot_P39105 [cytosol] + pmet_r_3055 [ce] -> H+ [ce] + palmitoleate [ce] + sn-glycero-3-phosphoethanolamine [ce]
   Genes: PLB1

3832. LPE phospholipase B (18:0), cell envelope (No1) (r_3056No1)
   2.61684e-07 prot_Q03674 [cytosol] + pmet_r_3056 [ce] -> H+ [ce] + stearate [ce] + sn-glycero-3-phosphoethanolamine [ce]
   Genes: PLB2

3833. LPE phospholipase B (18:0), cell envelope (No2) (r_3056No2)
   2.61684e-07 prot_P39105 [cytosol] + pmet_r_3056 [ce] -> H+ [ce] + stearate [ce] + sn-glycero-3-phosphoethanolamine [ce]
   Genes: PLB1

3834. LPE phospholipase B (18:1), cell envelope (No1) (r_3057No1)
   2.61684e-07 prot_Q03674 [cytosol] + pmet_r_3057 [ce] -> H+ [ce] + oleate [ce] + sn-glycero-3-phosphoethanolamine [ce]
   Genes: PLB2

3835. LPE phospholipase B (18:1), cell envelope (No2) (r_3057No2)
   2.61684e-07 prot_P39105 [cytosol] + pmet_r_3057 [ce] -> H+ [ce] + oleate [ce] + sn-glycero-3-phosphoethanolamine [ce]
   Genes: PLB1

3836. PS phospholipase B (1-16:0, 2-16:1), cell envelope (No1) (r_3058No1)
   2.61684e-07 prot_Q03674 [cytosol] + pmet_r_3058 [ce] -> H+ [ce] + palmitoleate [ce] + 1-acylglycerophosphoserine (16:0) [ce]
   Genes: PLB2

3837. PS phospholipase B (1-16:0, 2-16:1), cell envelope (No2) (r_3058No2)
   pmet_r_3058 [ce] + 2.61684e-07 prot_Q08108 [cytosol] -> H+ [ce] + palmitoleate [ce] + 1-acylglycerophosphoserine (16:0) [ce]
   Genes: PLB3

3838. PS phospholipase B (1-16:1, 2-16:1), cell envelope (No1) (r_3059No1)
   2.61684e-07 prot_Q03674 [cytosol] + pmet_r_3059 [ce] -> H+ [ce] + palmitoleate [ce] + 1-acylglycerophosphoserine (16:1) [ce]
   Genes: PLB2

3839. PS phospholipase B (1-16:1, 2-16:1), cell envelope (No2) (r_3059No2)
   2.61684e-07 prot_Q08108 [cytosol] + pmet_r_3059 [ce] -> H+ [ce] + palmitoleate [ce] + 1-acylglycerophosphoserine (16:1) [ce]
   Genes: PLB3

3840. PS phospholipase B (1-18:0, 2-16:1), cell envelope (No1) (r_3060No1)
   2.61684e-07 prot_Q03674 [cytosol] + pmet_r_3060 [ce] -> H+ [ce] + palmitoleate [ce] + 1-acylglycerophosphoserine (18:0) [ce]
   Genes: PLB2

3841. PS phospholipase B (1-18:0, 2-16:1), cell envelope (No2) (r_3060No2)
   2.61684e-07 prot_Q08108 [cytosol] + pmet_r_3060 [ce] -> H+ [ce] + palmitoleate [ce] + 1-acylglycerophosphoserine (18:0) [ce]
   Genes: PLB3

3842. PS phospholipase B (1-18:1, 2-16:1), cell envelope (No1) (r_3061No1)
   2.61684e-07 prot_Q03674 [cytosol] + pmet_r_3061 [ce] -> H+ [ce] + palmitoleate [ce] + 1-acylglycerophosphoserine (18:1) [ce]
   Genes: PLB2

3843. PS phospholipase B (1-18:1, 2-16:1), cell envelope (No2) (r_3061No2)
   2.61684e-07 prot_Q08108 [cytosol] + pmet_r_3061 [ce] -> H+ [ce] + palmitoleate [ce] + 1-acylglycerophosphoserine (18:1) [ce]
   Genes: PLB3

3844. PS phospholipase B (1-16:0, 2-18:1), cell envelope (No1) (r_3062No1)
   2.61684e-07 prot_Q03674 [cytosol] + pmet_r_3062 [ce] -> H+ [ce] + oleate [ce] + 1-acylglycerophosphoserine (16:0) [ce]
   Genes: PLB2

3845. PS phospholipase B (1-16:0, 2-18:1), cell envelope (No2) (r_3062No2)
   2.61684e-07 prot_Q08108 [cytosol] + pmet_r_3062 [ce] -> H+ [ce] + oleate [ce] + 1-acylglycerophosphoserine (16:0) [ce]
   Genes: PLB3

3846. PS phospholipase B (1-16:1, 2-18:1), cell envelope (No1) (r_3063No1)
   2.61684e-07 prot_Q03674 [cytosol] + pmet_r_3063 [ce] -> H+ [ce] + oleate [ce] + 1-acylglycerophosphoserine (16:1) [ce]
   Genes: PLB2

3847. PS phospholipase B (1-16:1, 2-18:1), cell envelope (No2) (r_3063No2)
   2.61684e-07 prot_Q08108 [cytosol] + pmet_r_3063 [ce] -> H+ [ce] + oleate [ce] + 1-acylglycerophosphoserine (16:1) [ce]
   Genes: PLB3

3848. PS phospholipase B (1-18:0, 2-18:1), cell envelope (No1) (r_3064No1)
   2.61684e-07 prot_Q03674 [cytosol] + pmet_r_3064 [ce] -> H+ [ce] + oleate [ce] + 1-acylglycerophosphoserine (18:0) [ce]
   Genes: PLB2

3849. PS phospholipase B (1-18:0, 2-18:1), cell envelope (No2) (r_3064No2)
   2.61684e-07 prot_Q08108 [cytosol] + pmet_r_3064 [ce] -> H+ [ce] + oleate [ce] + 1-acylglycerophosphoserine (18:0) [ce]
   Genes: PLB3

3850. PS phospholipase B (1-18:1, 2-18:1), cell envelope (No1) (r_3065No1)
   2.61684e-07 prot_Q03674 [cytosol] + pmet_r_3065 [ce] -> H+ [ce] + oleate [ce] + 1-acylglycerophosphoserine (18:1) [ce]
   Genes: PLB2

3851. PS phospholipase B (1-18:1, 2-18:1), cell envelope (No2) (r_3065No2)
   2.61684e-07 prot_Q08108 [cytosol] + pmet_r_3065 [ce] -> H+ [ce] + oleate [ce] + 1-acylglycerophosphoserine (18:1) [ce]
   Genes: PLB3

3852. LPS phospholipase B (16:0), cell envelope (No1) (r_3066No1)
   2.61684e-07 prot_Q03674 [cytosol] + pmet_r_3066 [ce] -> H+ [ce] + palmitate [ce] + sn-glycero-3-phosphoserine [ce]
   Genes: PLB2

3853. LPS phospholipase B (16:0), cell envelope (No2) (r_3066No2)
   2.61684e-07 prot_Q08108 [cytosol] + pmet_r_3066 [ce] -> H+ [ce] + palmitate [ce] + sn-glycero-3-phosphoserine [ce]
   Genes: PLB3

3854. LPS phospholipase B (16:1), cell envelope (No1) (r_3067No1)
   2.61684e-07 prot_Q03674 [cytosol] + pmet_r_3067 [ce] -> H+ [ce] + palmitoleate [ce] + sn-glycero-3-phosphoserine [ce]
   Genes: PLB2

3855. LPS phospholipase B (16:1), cell envelope (No2) (r_3067No2)
   2.61684e-07 prot_Q08108 [cytosol] + pmet_r_3067 [ce] -> H+ [ce] + palmitoleate [ce] + sn-glycero-3-phosphoserine [ce]
   Genes: PLB3

3856. LPS phospholipase B (18:0), cell envelope (No1) (r_3068No1)
   2.61684e-07 prot_Q03674 [cytosol] + pmet_r_3068 [ce] -> H+ [ce] + stearate [ce] + sn-glycero-3-phosphoserine [ce]
   Genes: PLB2

3857. LPS phospholipase B (18:0), cell envelope (No2) (r_3068No2)
   2.61684e-07 prot_Q08108 [cytosol] + pmet_r_3068 [ce] -> H+ [ce] + stearate [ce] + sn-glycero-3-phosphoserine [ce]
   Genes: PLB3

3858. LPS phospholipase B (18:1), cell envelope (No1) (r_3069No1)
   2.61684e-07 prot_Q03674 [cytosol] + pmet_r_3069 [ce] -> H+ [ce] + oleate [ce] + sn-glycero-3-phosphoserine [ce]
   Genes: PLB2

3859. LPS phospholipase B (18:1), cell envelope (No2) (r_3069No2)
   2.61684e-07 prot_Q08108 [cytosol] + pmet_r_3069 [ce] -> H+ [ce] + oleate [ce] + sn-glycero-3-phosphoserine [ce]
   Genes: PLB3

3860. PI 3-P phosphatase (1-16:0, 2-16:1), cell envelope (No1) (r_3112No1)
   pmet_r_3112 [ce] + 2.52525e-05 prot_P50942 [cytosol] -> 1-phosphatidyl-1D-myo-inositol (1-16:0, 2-16:1) [ce] + phosphate [ce]
   Genes: INP52

3861. PI 3-P phosphatase (1-16:0, 2-16:1), cell envelope (No2) (r_3112No2)
   pmet_r_3112 [ce] + 2.52525e-05 prot_Q12271 [cytosol] -> 1-phosphatidyl-1D-myo-inositol (1-16:0, 2-16:1) [ce] + phosphate [ce]
   Genes: INP53

3862. PI 3-P phosphatase (1-16:1, 2-16:1), cell envelope (No1) (r_3113No1)
   2.52525e-05 prot_P50942 [cytosol] + pmet_r_3113 [ce] -> 1-phosphatidyl-1D-myo-inositol (1-16:1, 2-16:1) [ce] + phosphate [ce]
   Genes: INP52

3863. PI 3-P phosphatase (1-16:1, 2-16:1), cell envelope (No2) (r_3113No2)
   2.52525e-05 prot_Q12271 [cytosol] + pmet_r_3113 [ce] -> 1-phosphatidyl-1D-myo-inositol (1-16:1, 2-16:1) [ce] + phosphate [ce]
   Genes: INP53

3864. PI 3-P phosphatase (1-18:0, 2-16:1), cell envelope (No1) (r_3114No1)
   2.52525e-05 prot_P50942 [cytosol] + pmet_r_3114 [ce] -> 1-phosphatidyl-1D-myo-inositol (1-18:0, 2-16:1) [ce] + phosphate [ce]
   Genes: INP52

3865. PI 3-P phosphatase (1-18:0, 2-16:1), cell envelope (No2) (r_3114No2)
   2.52525e-05 prot_Q12271 [cytosol] + pmet_r_3114 [ce] -> 1-phosphatidyl-1D-myo-inositol (1-18:0, 2-16:1) [ce] + phosphate [ce]
   Genes: INP53

3866. PI 3-P phosphatase (1-18:1, 2-16:1), cell envelope (No1) (r_3115No1)
   2.52525e-05 prot_P50942 [cytosol] + pmet_r_3115 [ce] -> 1-phosphatidyl-1D-myo-inositol (1-18:1, 2-16:1) [ce] + phosphate [ce]
   Genes: INP52

3867. PI 3-P phosphatase (1-18:1, 2-16:1), cell envelope (No2) (r_3115No2)
   2.52525e-05 prot_Q12271 [cytosol] + pmet_r_3115 [ce] -> 1-phosphatidyl-1D-myo-inositol (1-18:1, 2-16:1) [ce] + phosphate [ce]
   Genes: INP53

3868. PI 3-P phosphatase (1-16:0, 2-18:1), cell envelope (No1) (r_3116No1)
   2.52525e-05 prot_P50942 [cytosol] + pmet_r_3116 [ce] -> 1-phosphatidyl-1D-myo-inositol (1-16:0, 2-18:1) [ce] + phosphate [ce]
   Genes: INP52

3869. PI 3-P phosphatase (1-16:0, 2-18:1), cell envelope (No2) (r_3116No2)
   2.52525e-05 prot_Q12271 [cytosol] + pmet_r_3116 [ce] -> 1-phosphatidyl-1D-myo-inositol (1-16:0, 2-18:1) [ce] + phosphate [ce]
   Genes: INP53

3870. PI 3-P phosphatase (1-16:1, 2-18:1), cell envelope (No1) (r_3117No1)
   2.52525e-05 prot_P50942 [cytosol] + pmet_r_3117 [ce] -> 1-phosphatidyl-1D-myo-inositol (1-16:1, 2-18:1) [ce] + phosphate [ce]
   Genes: INP52

3871. PI 3-P phosphatase (1-16:1, 2-18:1), cell envelope (No2) (r_3117No2)
   2.52525e-05 prot_Q12271 [cytosol] + pmet_r_3117 [ce] -> 1-phosphatidyl-1D-myo-inositol (1-16:1, 2-18:1) [ce] + phosphate [ce]
   Genes: INP53

3872. PI 3-P phosphatase (1-18:0, 2-18:1), cell envelope (No1) (r_3118No1)
   2.52525e-05 prot_P50942 [cytosol] + pmet_r_3118 [ce] -> 1-phosphatidyl-1D-myo-inositol (1-18:0, 2-18:1) [ce] + phosphate [ce]
   Genes: INP52

3873. PI 3-P phosphatase (1-18:0, 2-18:1), cell envelope (No2) (r_3118No2)
   2.52525e-05 prot_Q12271 [cytosol] + pmet_r_3118 [ce] -> 1-phosphatidyl-1D-myo-inositol (1-18:0, 2-18:1) [ce] + phosphate [ce]
   Genes: INP53

3874. PI 3-P phosphatase (1-18:1, 2-18:1), cell envelope (No1) (r_3119No1)
   2.52525e-05 prot_P50942 [cytosol] + pmet_r_3119 [ce] -> 1-phosphatidyl-1D-myo-inositol (1-18:1, 2-18:1) [ce] + phosphate [ce]
   Genes: INP52

3875. PI 3-P phosphatase (1-18:1, 2-18:1), cell envelope (No2) (r_3119No2)
   2.52525e-05 prot_Q12271 [cytosol] + pmet_r_3119 [ce] -> 1-phosphatidyl-1D-myo-inositol (1-18:1, 2-18:1) [ce] + phosphate [ce]
   Genes: INP53

3876. PI 4-P phosphatase (1-16:0, 2-16:1), cell envelope (No1) (r_3144No1)
   2.52525e-05 prot_P50942 [cytosol] + pmet_r_3144 [ce] -> 1-phosphatidyl-1D-myo-inositol (1-16:0, 2-16:1) [ce] + phosphate [ce]
   Genes: INP52

3877. PI 4-P phosphatase (1-16:0, 2-16:1), cell envelope (No2) (r_3144No2)
   2.52525e-05 prot_Q12271 [cytosol] + pmet_r_3144 [ce] -> 1-phosphatidyl-1D-myo-inositol (1-16:0, 2-16:1) [ce] + phosphate [ce]
   Genes: INP53

3878. PI 4-P phosphatase (1-16:1, 2-16:1), cell envelope (No1) (r_3145No1)
   2.52525e-05 prot_P50942 [cytosol] + pmet_r_3145 [ce] -> 1-phosphatidyl-1D-myo-inositol (1-16:1, 2-16:1) [ce] + phosphate [ce]
   Genes: INP52

3879. PI 4-P phosphatase (1-16:1, 2-16:1), cell envelope (No2) (r_3145No2)
   2.52525e-05 prot_Q12271 [cytosol] + pmet_r_3145 [ce] -> 1-phosphatidyl-1D-myo-inositol (1-16:1, 2-16:1) [ce] + phosphate [ce]
   Genes: INP53

3880. PI 4-P phosphatase (1-18:0, 2-16:1), cell envelope (No1) (r_3146No1)
   2.52525e-05 prot_P50942 [cytosol] + pmet_r_3146 [ce] -> 1-phosphatidyl-1D-myo-inositol (1-18:0, 2-16:1) [ce] + phosphate [ce]
   Genes: INP52

3881. PI 4-P phosphatase (1-18:0, 2-16:1), cell envelope (No2) (r_3146No2)
   2.52525e-05 prot_Q12271 [cytosol] + pmet_r_3146 [ce] -> 1-phosphatidyl-1D-myo-inositol (1-18:0, 2-16:1) [ce] + phosphate [ce]
   Genes: INP53

3882. PI 4-P phosphatase (1-18:1, 2-16:1), cell envelope (No1) (r_3147No1)
   2.52525e-05 prot_P50942 [cytosol] + pmet_r_3147 [ce] -> 1-phosphatidyl-1D-myo-inositol (1-18:1, 2-16:1) [ce] + phosphate [ce]
   Genes: INP52

3883. PI 4-P phosphatase (1-18:1, 2-16:1), cell envelope (No2) (r_3147No2)
   2.52525e-05 prot_Q12271 [cytosol] + pmet_r_3147 [ce] -> 1-phosphatidyl-1D-myo-inositol (1-18:1, 2-16:1) [ce] + phosphate [ce]
   Genes: INP53

3884. PI 4-P phosphatase (1-16:0, 2-18:1), cell envelope (No1) (r_3148No1)
   2.52525e-05 prot_P50942 [cytosol] + pmet_r_3148 [ce] -> 1-phosphatidyl-1D-myo-inositol (1-16:0, 2-18:1) [ce] + phosphate [ce]
   Genes: INP52

3885. PI 4-P phosphatase (1-16:0, 2-18:1), cell envelope (No2) (r_3148No2)
   2.52525e-05 prot_Q12271 [cytosol] + pmet_r_3148 [ce] -> 1-phosphatidyl-1D-myo-inositol (1-16:0, 2-18:1) [ce] + phosphate [ce]
   Genes: INP53

3886. PI 4-P phosphatase (1-16:1, 2-18:1), cell envelope (No1) (r_3149No1)
   2.52525e-05 prot_P50942 [cytosol] + pmet_r_3149 [ce] -> 1-phosphatidyl-1D-myo-inositol (1-16:1, 2-18:1) [ce] + phosphate [ce]
   Genes: INP52

3887. PI 4-P phosphatase (1-16:1, 2-18:1), cell envelope (No2) (r_3149No2)
   2.52525e-05 prot_Q12271 [cytosol] + pmet_r_3149 [ce] -> 1-phosphatidyl-1D-myo-inositol (1-16:1, 2-18:1) [ce] + phosphate [ce]
   Genes: INP53

3888. PI 4-P phosphatase (1-18:0, 2-18:1), cell envelope (No1) (r_3150No1)
   2.52525e-05 prot_P50942 [cytosol] + pmet_r_3150 [ce] -> 1-phosphatidyl-1D-myo-inositol (1-18:0, 2-18:1) [ce] + phosphate [ce]
   Genes: INP52

3889. PI 4-P phosphatase (1-18:0, 2-18:1), cell envelope (No2) (r_3150No2)
   2.52525e-05 prot_Q12271 [cytosol] + pmet_r_3150 [ce] -> 1-phosphatidyl-1D-myo-inositol (1-18:0, 2-18:1) [ce] + phosphate [ce]
   Genes: INP53

3890. PI 4-P phosphatase (1-18:1, 2-18:1), cell envelope (No1) (r_3151No1)
   2.52525e-05 prot_P50942 [cytosol] + pmet_r_3151 [ce] -> 1-phosphatidyl-1D-myo-inositol (1-18:1, 2-18:1) [ce] + phosphate [ce]
   Genes: INP52

3891. PI 4-P phosphatase (1-18:1, 2-18:1), cell envelope (No2) (r_3151No2)
   2.52525e-05 prot_Q12271 [cytosol] + pmet_r_3151 [ce] -> 1-phosphatidyl-1D-myo-inositol (1-18:1, 2-18:1) [ce] + phosphate [ce]
   Genes: INP53

3892. PI 3,5-P2 phosphatase (1-16:0, 2-16:1), cell envelope (No1) (r_3176No1)
   2.52525e-05 prot_P50942 [cytosol] + pmet_r_3176 [ce] -> 1-phosphatidyl-1D-myo-inositol 3-phosphate (1-16:0, 2-16:1) [ce] + phosphate [ce]
   Genes: INP52

3893. PI 3,5-P2 phosphatase (1-16:0, 2-16:1), cell envelope (No2) (r_3176No2)
   2.52525e-05 prot_Q12271 [cytosol] + pmet_r_3176 [ce] -> 1-phosphatidyl-1D-myo-inositol 3-phosphate (1-16:0, 2-16:1) [ce] + phosphate [ce]
   Genes: INP53